TBhypometabat3815Balanced (celawson87/reverseEcology): Teichoic and lipoteichoic acids biosynthesis|Methicillin resistance in Staphylococci|Teichuronic acid biosynthesis
Organism: an organism or community that the file does not name
10 reactions and 1 gene.

1. myristoyl-lipoteichoic acid synthesis (n=24), linked, N-acetylglucosamine substituted (rxn10308), EC 2.7.8.-
   Myristoyllipoteichoic acid (n=24), linked, unsubstituted + 24 UDP-N-acetylglucosamine ⇌ 24 UDP + Myristoyllipoteichoic acid (n=24), linked, N-acetyl-D-glucosamine  (cytoplasm)
   Genes: kb|g.234910.CDS.1333

2. anteisoheptadecanoyl-lipoteichoic acid synthesis (n=24), linked, N-acetylglucosamine substituted (rxn10311), EC 2.7.8.-
   24 UDP-N-acetylglucosamine + Anteisoheptadecanoyllipoteichoic acid (n=24), linked, unsubstituted ⇌ 24 UDP + Anteisoheptadecanoyllipoteichoic acid (n=24), linked, N-acetyl-D-glucosamine  (cytoplasm)
   Genes: kb|g.234910.CDS.1333

3. isohexadecanoyl-lipoteichoic acid synthesis (n=24), linked, N-acetylglucosamine substituted (rxn10315), EC 2.7.8.-
   24 UDP-N-acetylglucosamine + Isohexadecanoyllipoteichoic acid (n=24), linked, unsubstituted ⇌ 24 UDP + Isohexadecanoyllipoteichoic acid (n=24), linked, N-acetyl-D-glucosamine  (cytoplasm)
   Genes: kb|g.234910.CDS.1333

4. stearoyl-lipoteichoic acid synthesis (n=24), linked, N-acetylglucosamine substituted (rxn10309), EC 2.7.8.-
   24 UDP-N-acetylglucosamine + Stearoyllipoteichoic acid (n=24), linked, unsubstituted ⇌ 24 UDP + Stearoyllipoteichoic acid (n=24), linked, N-acetyl-D-glucosamine  (cytoplasm)
   Genes: kb|g.234910.CDS.1333

5. palmitoyl-lipoteichoic acid synthesis (n=24), linked, N-acetylglucosamine substituted (rxn10307), EC 2.7.8.-
   24 UDP-N-acetylglucosamine + Palmitoyllipoteichoic acid (n=24), linked, unsubstituted ⇌ 24 UDP + Palmitoyllipoteichoic acid (n=24), linked, N-acetyl-D-glucosamine  (cytoplasm)
   Genes: kb|g.234910.CDS.1333

6. isotetradecanoyl-lipoteichoic acid synthesis (n=24), linked, N-acetylglucosamine substituted (rxn10312), EC 2.7.8.-
   24 UDP-N-acetylglucosamine + Isotetradecanoyllipoteichoic acid (n=24), linked, unsubstituted ⇌ 24 UDP + Isotetradecanoyllipoteichoic acid (n=24), linked, N-acetyl-D-glucosamine  (cytoplasm)
   Genes: kb|g.234910.CDS.1333

7. isoheptadecanoyl-lipoteichoic acid synthesis (n=24), linked, N-acetylglucosamine substituted (rxn10310), EC 2.7.8.-
   24 UDP-N-acetylglucosamine + Isoheptadecanoyllipoteichoic acid (n=24), linked, unsubstituted ⇌ 24 UDP + Isoheptadecanoyllipoteichoic acid (n=24), linked, N-acetyl-D-glucosamine  (cytoplasm)
   Genes: kb|g.234910.CDS.1333

8. anteisopentadecanoyl-lipoteichoic acid synthesis (n=24), linked, N-acetylglucosamine substituted (rxn10314), EC 2.7.8.-
   24 UDP-N-acetylglucosamine + Anteisopentadecanoyllipoteichoic acid (n=24), linked, unsubstituted ⇌ 24 UDP + Anteisopentadecanoyllipoteichoic acid (n=24), linked, N-acetyl-D-glucosamine  (cytoplasm)
   Genes: kb|g.234910.CDS.1333

9. UDP-N-acetylglucosamine:undecaprenylphosphate N-acetylglucosamine -1-phosphate transferase (rxn08040), EC 2.7.8.33
   UDP-N-acetylglucosamine + Undecaprenylphosphate ⇌ Undecaprenyl diphospho N-acetyl-glucosamine + UMP  (cytoplasm)
   Genes: kb|g.234910.CDS.1333

10. isopentadecanoyl-lipoteichoic acid synthesis (n=24), linked, N-acetylglucosamine substituted (rxn10313), EC 2.7.8.-
   Isopentadecanoyllipoteichoic acid (n=24), linked, unsubstituted + 24 UDP-N-acetylglucosamine ⇌ 24 UDP + Isopentadecanoyllipoteichoic acid (n=24), linked, N-acetyl-D-glucosamine  (cytoplasm)
   Genes: kb|g.234910.CDS.1333